A KEGG organism pathway
Organism: Listeria monocytogenes J0161 (Prokaryotes > Bacteria > Bacilli > Listeria)
Projected from a reference pathway through KEGG orthologs, so not all of it need apply to this organism.

Genes:
LMOG_01347: endonuclease III [K10773; EC 3.2.2.-, 4.2.99.18]
LMOG_00497: uracil-DNA glycosylase [K03648; EC 3.2.2.27]
LMOG_02690: uracil-DNA glycosylase [K03648; EC 3.2.2.27]
LMOG_02839: A/G-specific adenine glycosylase [K03575; EC 3.2.2.31]
LMOG_00801: methylpurine-DNA glycosylase [K03652; EC 3.2.2.21]
LMOG_00131: formamidopyrimidine-DNA glycosylase [K10563; EC 3.2.2.23, 4.2.99.18]
LMOG_00048: DNA-3-methyladenine glycosylase I [K01246; EC 3.2.2.20]
LMOG_03240: exodeoxyribonuclease III [K01142; EC 3.1.11.2]
LMOG_00251: endonuclease IV [K01151; EC 3.1.21.2]
LMOG_00130: DNA polymerase I [K02335; EC 2.7.7.7]
LMOG_00171: single-stranded-DNA-specific exonuclease recJ [K07462; EC 3.1.-.-]
LMOG_02766: DNA ligase NAD-dependent [K01972; EC 6.5.1.2]

Name of this pathway: Base excision repair - Listeria monocytogenes J0161
KEGG pathway lmj03410
Class: Genetic Information Processing > Replication and repair

Base excision repair (BER) is the predominant DNA damage repair pathway for the processing of small base lesions, derived from oxidation and alkylation damages. BER is normally defined as DNA repair initiated by lesion-specific DNA glycosylases and completed by either of the two sub-pathways: short-patch BER where only one nucleotide is replaced and long-patch BER where 2-13 nucleotides are replaced. Each sub-pathway of BER relies on the formation of protein complexes that assemble at the site of the DNA lesion and facilitate repair in a coordinated fashion. This process of complex formation appears to provide an increase in specificity and efficiency to the BER pathway, thereby facilitating the maintenance of genome integrity by preventing the accumulation of highly toxic repair intermediates.
